Methane metabolism in Ruminococcus sp. CAG:563 (metagenomic species pangenome msp_0708)
Subsystem of Gut microbiome atlas model msp_0708, a genome-scale metabolic model of Ruminococcus sp. CAG:563 (metagenomic species pangenome msp_0708). It holds 6 reactions.
The model file names no subsystems; reactions are grouped by the subsystem or pathway that their identifiers have in BiGG, VMH, KEGG or MetaCyc, so a group may be only a fragment of its pathway.

- H2O + S-Formylglutathione => GSH + Formate + H+ in the cytosol. S-Formylglutathione hydrolase (EC 3.1.2.12), no gene assigned.
- NADP + Formate => NADPH + CO2 in the cytosol. Formate:NADP+ oxidoreductase (EC 1.2.1.43), no gene assigned.
- H2O + Formylmethanofuran <=> Formate + Methanofuran in the cytosol. rxn07849 (EC 1.2.99.5), no gene assigned.
- ATP + D-fructose-6-phosphate => ADP + D-fructose-1,6-bisphosphate in the cytosol. ATP:D-fructose-6-phosphate 1-phosphotransferase (EC 2.7.1.11), no gene assigned.
- H2O + D-fructose-1,6-bisphosphate => Phosphate + H+ + D-fructose-6-phosphate in the cytosol. D-Fructose-1,6-bisphosphate 1-phosphohydrolase (EC 3.1.3.11), no gene assigned.
- D-fructose-1,6-bisphosphate <=> Glycerone-phosphate + Glyceraldehyde3-phosphate in the cytosol. D-Fructose-1,6-bisphosphate D-glyceraldehyde-3-phosphate-lyase (EC 4.1.2.13), no gene assigned.